Pathway: Other glycan degradation - Thermoanaerobacterium thermosaccharolyticum M0795
KEGG pathway tto00511
Organism: Thermoanaerobacterium thermosaccharolyticum M0795 (Prokaryotes > Bacteria > Clostridia > Thermoanaerobacterium)
The steps and any description are KEGG's general ones. This genome's genes are matched to them by orthology.
Class: Metabolism > Glycan biosynthesis and metabolism

Genes:
  Thethe_00645: beta-galactosidase/beta-glucuronidase [K01192; EC 3.2.1.25]
  Thethe_01938: endo-beta-mannanase [K01190; EC 3.2.1.23]
